One subsystem of AGORA2 Streptococcus pneumoniae 2090008, a genome-scale metabolic model of Streptococcus pneumoniae 2090008, version 2.01: 9 reactions and 12 genes.

- Adenylyl-[ThiS protein] + S-sulfanylcysteine-[IscS protein] + NADPH <-> AMP + HS-[IscS protein] + NADP+ + Thiocarboxy-[ThiS protein] in the cytosol. tRNA uracil 4-sulfurtransferase, encoded by 914148.3.894_15.peg.
- ATP + L-cysteine + 1-deoxy-D-xylulose 5-phosphate + L-tyrosine -> 4-Hydroxy-benzyl alcohol + 4-Methyl-5-(2-phosphoethyl)-thiazole + L-alanine + AMP + CO2 + H2O + H+ + Diphosphate in the cytosol. thiazole phosphate synthesis, encoded by unknown genes and AMCSP20_RS08830 and unknown genes.
- 2-Methyl-4-amino-5-hydroxymethylpyrimidine diphosphate + 4-Methyl-5-(2-phosphoethyl)-thiazole + H+ -> Diphosphate + Thiamin monophosphate in the cytosol. thiamine-phosphate diphosphorylase (EC 2.5.1.3), encoded by AMCSP20_RS07100 or AMCSP20_RS07130.
- 2-Methyl-4-amino-5-hydroxymethylpyrimidine diphosphate + 4-Methyl-5-[2-(phosphonooxy)ethyl]-1,3-thiazole-2-carboxylate + 2 H+ <-> CO2 + Diphosphate + Thiamin monophosphate in the cytosol. Thiamine-phosphate diphosphorylase, encoded by 914148.3.732_5.peg or 914148.3.739_5.peg.
- ATP + Thiamin -> AMP + H+ + Thiamine diphosphate in the cytosol. Thiamin Pyrophosphokinase (Ec 2.7.6.2), encoded by AMCSP20_RS13090.
- H2O + Thiamin -> 4-Amino-5-hydroxymethyl-2-methylpyrimidine + 4-Methyl-5-(2-hydroxyethyl)-thiazole + H+ in the cytosol. thiaminase (EC 3.5.99.2), encoded by AMCSP20_RS07120.
- 4-Amino-5-hydroxymethyl-2-methylpyrimidine + ATP -> 4-Amino-2-methyl-5-phosphomethylpyrimidine + ADP + H+ in the cytosol. hydroxymethylpyrimidine kinase (ATP) (EC 2.7.1.49), encoded by AMCSP20_RS07135.
- 4-Amino-2-methyl-5-phosphomethylpyrimidine + ATP -> 2-Methyl-4-amino-5-hydroxymethylpyrimidine diphosphate + ADP in the cytosol. phosphomethylpyrimidine kinase (EC 2.7.4.7), encoded by 914148.3.740_18.peg.
- 4-Methyl-5-(2-hydroxyethyl)-thiazole + ATP -> 4-Methyl-5-(2-phosphoethyl)-thiazole + ADP + H+ in the cytosol. hydroxyethylthiazole kinase (EC 2.7.1.50), encoded by AMCSP20_RS07095 or AMCSP20_RS07125.

Subsystem: Thiamine metabolism